tricarboxylic acid cycle, glyoxylate cycle in Arabidopsis thaliana
Subsystem of Arnold2014_fum2_Cold_Loopless_100220 (HAHerrmann/FluxSamplingCol0Fum2), a genome-scale metabolic model of Arabidopsis thaliana. It holds 4 reactions and 8 genes.

1. Mal dehydrogenase, EC 1.1.1.37
   Malate + NAD+ -> H+, proton + NADH + Oxaloacetate  (mitochondrion)
   Genes: mMDH1 or MDH or mMDH2 Closed in the default model.

2. Cit synthase, EC 2.3.3.1
   Oxaloacetate + H2O, water + Acetyl-Coenzyme A -> CoA + Citrate + H+, proton  (mitochondrion)
   Genes: ATCS or CSY5

3. Aconitase dehydration, EC 4.2.1.3
   Citrate -> H2O, water + cis-Aconitate  (mitochondrion)
   Genes: ACO1 or ACO3 or ACO2 Closed in the default model.

4. Aconitase hydration, EC 4.2.1.3
   H2O, water + cis-Aconitate -> Isocitrate  (mitochondrion)
   Genes: ACO1 or ACO3 or ACO2